Transport, periplasmatic in Escherichia coli p0305293 9 (part 6 of 6)
Subsystem of AGORA2 Escherichia coli p0305293 9, a genome-scale metabolic model of Escherichia coli p0305293 9, version 2.01. It holds 1143 reactions.

963. Sb_Y (Intermediate Of M4) diffusion extracellular to periplasm (SB_Ytex)
   Sb_Y (Intermediate Of M4) [extracellular space] ⇌ Sb_Y (Intermediate Of M4) [periplasm]

964. SCH 488128 diffusion extracellular to periplasm (SCH_488128tex)
   SCH 488128 [extracellular space] ⇌ SCH 488128 [periplasm]

965. Glucuronate transport in via proton symport SCH 488128, periplasmatic (SCH_488128t2pp)
   proton [periplasm] + SCH 488128 [periplasm] → proton [cytosol] + SCH 488128 [cytosol]

966. SCH 57871 Glucuronide diffusion extracellular to periplasm (SCH_57871_GLCtex)
   SCH 57871 Glucuronide [extracellular space] ⇌ SCH 57871 Glucuronide [periplasm]

967. Glucuronate transport in via proton symport SCH 57871 Glucuronide, periplasmatic (SCH_57871_GLCt2pp)
   proton [periplasm] + SCH 57871 Glucuronide [periplasm] → proton [cytosol] + SCH 57871 Glucuronide [cytosol]

968. beta-glucuronidase reaction product export SCH 57871, periplasmatic (SCH_57871tepp)
   SCH 57871 [cytosol] → SCH 57871 [periplasm]

969. SCH 57871 diffusion extracellular to periplasm (SCH_57871tex)
   SCH 57871 [extracellular space] ⇌ SCH 57871 [periplasm]

970. selenite diffusion extracellular to periplasm (SELNItex)
   selenite [extracellular space] ⇌ selenite [periplasm]

971. selenate diffusion extracellular to periplasm (SELtex)
   selenate [extracellular space] ⇌ selenate [periplasm]

972. D-serine diffusion extracellular to periplasm (SER_Dtex)
   D-serine [extracellular space] ⇌ D-serine [periplasm]

973. d_Serine transport via proton symport, periplasmatic (DSERt2rpp)
   proton [periplasm] + D-serine [periplasm] ⇌ proton [cytosol] + D-serine [cytosol]

974. L-serine diffusion extracellular to periplasm (SER_Ltex)
   L-serine [extracellular space] ⇌ L-serine [periplasm]

975. Major Facilitator (Mfs) Tcdb:2.A.18.8.1, periplasmatic (r2471pp)
   proton [periplasm] + L-serine [periplasm] → proton [cytosol] + L-serine [cytosol]

976. Major Facilitator (Mfs) Tcdb:2.A.1.44.1, periplasmatic (r2526pp)
   L-serine [periplasm] ⇌ L-serine [cytosol]

977. Nw 1689 Acyl Glucuronide diffusion extracellular to periplasm (SFND_1689_GLCtex)
   Nw 1689 Acyl Glucuronide [extracellular space] ⇌ Nw 1689 Acyl Glucuronide [periplasm]

978. Glucuronate transport in via proton symport Nw 1689 Acyl Glucuronide, periplasmatic (SFND_1689_GLCt2pp)
   proton [periplasm] + Nw 1689 Acyl Glucuronide [periplasm] → proton [cytosol] + Nw 1689 Acyl Glucuronide [cytosol]

979. beta-glucuronidase reaction product export Nw 1689 (N-Dealkylated Safinamide), periplasmatic (SFND_1689tepp)
   Nw 1689 (N-Dealkylated Safinamide) [cytosol] → Nw 1689 (N-Dealkylated Safinamide) [periplasm]

980. Nw 1689 (N-Dealkylated Safinamide) diffusion extracellular to periplasm (SFND_1689tex)
   Nw 1689 (N-Dealkylated Safinamide) [extracellular space] ⇌ Nw 1689 (N-Dealkylated Safinamide) [periplasm]

981. Sulfathiazole Glucuronide diffusion extracellular to periplasm (SFTZ_GLCtex)
   Sulfathiazole Glucuronide [extracellular space] ⇌ Sulfathiazole Glucuronide [periplasm]

982. Glucuronate transport in via proton symport Sulfathiazole Glucuronide, periplasmatic (SFTZ_GLCt2pp)
   proton [periplasm] + Sulfathiazole Glucuronide [periplasm] → proton [cytosol] + Sulfathiazole Glucuronide [cytosol]

983. beta-glucuronidase reaction product export Sulfathiazole, periplasmatic (SFTZtepp)
   Sulfathiazole [cytosol] → Sulfathiazole [periplasm]

984. Sulfathiazole diffusion extracellular to periplasm (SFTZtex)
   Sulfathiazole [extracellular space] ⇌ Sulfathiazole [periplasm]

985. Siroheme diffusion extracellular to periplasm (SHEMEtex)
   Siroheme [extracellular space] ⇌ Siroheme [periplasm]

986. Siroheme transport via ABC system, periplasmatic (SHEMEabcpp)
   ATP [cytosol] + Water [cytosol] + Siroheme [periplasm] → ADP [cytosol] + proton [cytosol] + hydrogenphosphate [cytosol] + Siroheme [cytosol]

987. simvastatin-acyl-glucuronide diffusion extracellular to periplasm (SIMVGLUCtex)
   simvastatin-acyl-glucuronide [extracellular space] ⇌ simvastatin-acyl-glucuronide [periplasm]

988. Glucuronate transport in via proton symport simvastatin-acyl-glucuronide, periplasmatic (SIMVGLUCt2pp)
   proton [periplasm] + simvastatin-acyl-glucuronide [periplasm] → proton [cytosol] + simvastatin-acyl-glucuronide [cytosol]

989. 2-Sulfamoylacetylphenol Glucuronide diffusion extracellular to periplasm (SMAP_GLCtex)
   2-Sulfamoylacetylphenol Glucuronide [extracellular space] ⇌ 2-Sulfamoylacetylphenol Glucuronide [periplasm]

990. Glucuronate transport in via proton symport 2-Sulfamoylacetylphenol Glucuronide, periplasmatic (SMAP_GLCt2pp)
   proton [periplasm] + 2-Sulfamoylacetylphenol Glucuronide [periplasm] → proton [cytosol] + 2-Sulfamoylacetylphenol Glucuronide [cytosol]

991. beta-glucuronidase reaction product export 2-Sulfamoylacetylphenol, periplasmatic (SMAPtepp)
   2-Sulfamoylacetylphenol [cytosol] → 2-Sulfamoylacetylphenol [periplasm]

992. 2-Sulfamoylacetylphenol diffusion extracellular to periplasm (SMAPtex)
   2-Sulfamoylacetylphenol [extracellular space] ⇌ 2-Sulfamoylacetylphenol [periplasm]

993. beta-glucuronidase reaction product export simvastatin dihydroxy acid form, periplasmatic (SMVACIDtepp)
   simvastatin dihydroxy acid form [cytosol] → simvastatin dihydroxy acid form [periplasm]

994. simvastatin dihydroxy acid form diffusion extracellular to periplasm (SMVACIDtex)
   simvastatin dihydroxy acid form [extracellular space] ⇌ simvastatin dihydroxy acid form [periplasm]

995. SN38 glucuronide diffusion extracellular to periplasm (SN38Gtex)
   SN38 glucuronide [extracellular space] ⇌ SN38 glucuronide [periplasm]

996. Glucuronate transport in via proton symport SN38 glucuronide, periplasmatic (SN38Gt2pp)
   proton [periplasm] + SN38 glucuronide [periplasm] → proton [cytosol] + SN38 glucuronide [cytosol]

997. beta-glucuronidase reaction product export SN-38 (active metabolite of irinotecan), periplasmatic (SN38tepp)
   SN-38 [cytosol] → SN-38 [periplasm]

998. SN-38 diffusion extracellular to periplasm (SN38tex)
   SN-38 [extracellular space] ⇌ SN-38 [periplasm]

999. sulfate diffusion extracellular to periplasm (SO4tex)
   sulfate [extracellular space] ⇌ sulfate [periplasm]

1000. sulfate transport in via proton symport, periplasmatic (SO4t2pp)
   proton [periplasm] + sulfate [periplasm] ⇌ proton [cytosol] + sulfate [cytosol]

1001. sulfate transport via ABC system, periplasmatic (SULabcpp), EC 3.6.3.25
   ATP [cytosol] + Water [cytosol] + sulfate [periplasm] → ADP [cytosol] + proton [cytosol] + hydrogenphosphate [cytosol] + sulfate [cytosol]

1002. Spermidine diffusion extracellular to periplasm (SPMDtex)
   Spermidine [extracellular space] ⇌ Spermidine [periplasm]

1003. spermidine transport via ABC system, periplasmatic (SPMDabcpp), EC 3.6.3.31
   ATP [cytosol] + Water [cytosol] + Spermidine [periplasm] → ADP [cytosol] + proton [cytosol] + hydrogenphosphate [cytosol] + Spermidine [cytosol]

1004. Sulfinpyrazone Glucuronide diffusion extracellular to periplasm (SPZ_GLCtex)
   Sulfinpyrazone Glucuronide [extracellular space] ⇌ Sulfinpyrazone Glucuronide [periplasm]

1005. Glucuronate transport in via proton symport Sulfinpyrazone Glucuronide, periplasmatic (SPZ_GLCt2pp)
   proton [periplasm] + Sulfinpyrazone Glucuronide [periplasm] → proton [cytosol] + Sulfinpyrazone Glucuronide [cytosol]

1006. Sulfinpyrazone Sulfone Glucuronide diffusion extracellular to periplasm (SPZ_SFN_GLCtex)
   Sulfinpyrazone Sulfone Glucuronide [extracellular space] ⇌ Sulfinpyrazone Sulfone Glucuronide [periplasm]

1007. Glucuronate transport in via proton symport Sulfinpyrazone Sulfone Glucuronide, periplasmatic (SPZ_SFN_GLCt2pp)
   proton [periplasm] + Sulfinpyrazone Sulfone Glucuronide [periplasm] → proton [cytosol] + Sulfinpyrazone Sulfone Glucuronide [cytosol]

1008. beta-glucuronidase reaction product export Sulfinpyrazone Sulfone, periplasmatic (SPZ_SFNtepp)
   Sulfinpyrazone Sulfone [cytosol] → Sulfinpyrazone Sulfone [periplasm]

1009. Sulfinpyrazone Sulfone diffusion extracellular to periplasm (SPZ_SFNtex)
   Sulfinpyrazone Sulfone [extracellular space] ⇌ Sulfinpyrazone Sulfone [periplasm]

1010. beta-glucuronidase reaction product export Sulfinpyrazone, periplasmatic (SPZtepp)
   Sulfinpyrazone [cytosol] → Sulfinpyrazone [periplasm]

1011. Sulfinpyrazone diffusion extracellular to periplasm (SPZtex)
   Sulfinpyrazone [extracellular space] ⇌ Sulfinpyrazone [periplasm]

1012. Sitagliptin M3 (Ether Glucuronide Conjugate Of A Hydroxylated Derivative) diffusion extracellular to periplasm (STG_M3tex)
   Sitagliptin M3 (Ether Glucuronide Conjugate Of A Hydroxylated Derivative) [extracellular space] ⇌ Sitagliptin M3 (Ether Glucuronide Conjugate Of A Hydroxylated Derivative) [periplasm]

1013. Glucuronate transport in via proton symport Sitagliptin M3 (Ether Glucuronide Conjugate Of A Hydroxylated Derivative), periplasm... <Preview truncated at 128 characters> (STG_M3t2pp)
   proton [periplasm] + Sitagliptin M3 (Ether Glucuronide Conjugate Of A Hydroxylated Derivative) [periplasm] → proton [cytosol] + Sitagliptin M3 (Ether Glucuronide Conjugate Of A Hydroxylated Derivative) [cytosol]

1014. Sitagliptin M4 (N-Carbomyl Glucuronide Conjugate) diffusion extracellular to periplasm (STG_M4tex)
   Sitagliptin M4 (N-Carbomyl Glucuronide Conjugate) [extracellular space] ⇌ Sitagliptin M4 (N-Carbomyl Glucuronide Conjugate) [periplasm]

1015. Glucuronate transport in via proton symport Sitagliptin M4 (N-Carbomyl Glucuronide Conjugate), periplasmatic (STG_M4t2pp)
   proton [periplasm] + Sitagliptin M4 (N-Carbomyl Glucuronide Conjugate) [periplasm] → proton [cytosol] + Sitagliptin M4 (N-Carbomyl Glucuronide Conjugate) [cytosol]

1016. beta-glucuronidase reaction product export Sitagliptin, periplasmatic (STGtepp)
   Sitagliptin [cytosol] → Sitagliptin [periplasm]

1017. Sitagliptin diffusion extracellular to periplasm (STGtex)
   Sitagliptin [extracellular space] ⇌ Sitagliptin [periplasm]

1018. Sucrose diffusion extracellular to periplasm (SUCRtex)
   Sucrose [extracellular space] ⇌ Sucrose [periplasm]

1019. sucrose transport via PEP:Pyr PTS, periplasmatic (SUCptspp)
   Phosphoenolpyruvate [cytosol] + Sucrose [periplasm] → Pyruvate [cytosol] + Sucrose 6-phosphate [cytosol]

1020. sulfoacetate diffusion extracellular to periplasm (SULFACtex)
   sulfoacetate [extracellular space] ⇌ sulfoacetate [periplasm]

1021. sulfoacetate transport via ABC system, periplasmatic (SULFACabcpp)
   ATP [cytosol] + Water [cytosol] + sulfoacetate [periplasm] → ADP [cytosol] + proton [cytosol] + hydrogenphosphate [cytosol] + sulfoacetate [cytosol]

1022. S-4-Hydroxywarfarin Glucuronate diffusion extracellular to periplasm (S_4OH_WARF_GLCtex)
   S-4-Hydroxywarfarin Glucuronate [extracellular space] ⇌ S-4-Hydroxywarfarin Glucuronate [periplasm]

1023. Glucuronate transport in via proton symport S-4-Hydroxywarfarin Glucuronate, periplasmatic (S_4OH_WARF_GLCt2pp)
   S-4-Hydroxywarfarin Glucuronate [periplasm] + proton [periplasm] → S-4-Hydroxywarfarin Glucuronate [cytosol] + proton [cytosol]

1024. beta-glucuronidase reaction product export S-4-Hydroxywarfarin, periplasmatic (S_4OH_WARFtepp)
   S-4-Hydroxywarfarin [cytosol] → S-4-Hydroxywarfarin [periplasm]

1025. S-4-Hydroxywarfarin diffusion extracellular to periplasm (S_4OH_WARFtex)
   S-4-Hydroxywarfarin [extracellular space] ⇌ S-4-Hydroxywarfarin [periplasm]

1026. S-6-Hydroxywarfarin Glucuronate diffusion extracellular to periplasm (S_6OH_WARF_GLCtex)
   S-6-Hydroxywarfarin Glucuronate [extracellular space] ⇌ S-6-Hydroxywarfarin Glucuronate [periplasm]

1027. Glucuronate transport in via proton symport S-6-Hydroxywarfarin Glucuronate, periplasmatic (S_6OH_WARF_GLCt2pp)
   S-6-Hydroxywarfarin Glucuronate [periplasm] + proton [periplasm] → S-6-Hydroxywarfarin Glucuronate [cytosol] + proton [cytosol]

1028. beta-glucuronidase reaction product export S-6-Hydroxywarfarin, periplasmatic (S_6OH_WARFtepp)
   S-6-Hydroxywarfarin [cytosol] → S-6-Hydroxywarfarin [periplasm]

1029. S-6-Hydroxywarfarin diffusion extracellular to periplasm (S_6OH_WARFtex)
   S-6-Hydroxywarfarin [extracellular space] ⇌ S-6-Hydroxywarfarin [periplasm]

1030. D-Tagaturonate diffusion extracellular to periplasm (TAGURtex)
   D-Tagaturonate [extracellular space] ⇌ D-Tagaturonate [periplasm]

1031. D-Tagaturonate transport via ABC system, periplasmatic (TAGURabcpp)
   ATP [cytosol] + Water [cytosol] + D-Tagaturonate [periplasm] → ADP [cytosol] + proton [cytosol] + hydrogenphosphate [cytosol] + D-Tagaturonate [cytosol]

1032. N-(2-Methyl-3-Chlorophenyl)-Anthranilic Acid diffusion extracellular to periplasm (TATtex)
   N-(2-Methyl-3-Chlorophenyl)-Anthranilic Acid [extracellular space] ⇌ N-(2-Methyl-3-Chlorophenyl)-Anthranilic Acid [periplasm]

1033. Glucuronate transport in via proton symport N-(2-Methyl-3-Chlorophenyl)-Anthranilic Acid, periplasmatic (TATt2pp)
   proton [periplasm] + N-(2-Methyl-3-Chlorophenyl)-Anthranilic Acid [periplasm] → proton [cytosol] + N-(2-Methyl-3-Chlorophenyl)-Anthranilic Acid [cytosol]

1034. Taurine diffusion extracellular to periplasm (TAURtex)
   Taurine [extracellular space] ⇌ Taurine [periplasm]

1035. taurine transport via ABC system, periplasmatic (TAURabcpp), EC 3.6.3.36
   ATP [cytosol] + Water [cytosol] + Taurine [periplasm] → ADP [cytosol] + proton [cytosol] + hydrogenphosphate [cytosol] + Taurine [cytosol]

1036. Troglitazone Glucuronide diffusion extracellular to periplasm (TGZ_GLCtex)
   Troglitazone Glucuronide [extracellular space] ⇌ Troglitazone Glucuronide [periplasm]

1037. Glucuronate transport in via proton symport Troglitazone Glucuronide, periplasmatic (TGZ_GLCt2pp)
   proton [periplasm] + Troglitazone Glucuronide [periplasm] → proton [cytosol] + Troglitazone Glucuronide [cytosol]

1038. beta-glucuronidase reaction product export Troglitazone, periplasmatic (TGZtepp)
   Troglitazone [cytosol] → Troglitazone [periplasm]

1039. Troglitazone diffusion extracellular to periplasm (TGZtex)
   Troglitazone [extracellular space] ⇌ Troglitazone [periplasm]

1040. Tetrahydrofolate secretion, periplasmatic (THFtepp)
   5,6,7,8-Tetrahydrofolate [cytosol] → 5,6,7,8-Tetrahydrofolate [periplasm]

1041. 5,6,7,8-Tetrahydrofolate diffusion extracellular to periplasm (THFtex)
   5,6,7,8-Tetrahydrofolate [extracellular space] ⇌ 5,6,7,8-Tetrahydrofolate [periplasm]

1042. Thiamin diffusion extracellular to periplasm (THMtex)
   Thiamin [extracellular space] ⇌ Thiamin [periplasm]

1043. thiamine transport via ABC system, periplasmatic (THMabcpp)
   ATP [cytosol] + Water [cytosol] + Thiamin [periplasm] → ADP [cytosol] + proton [cytosol] + hydrogenphosphate [cytosol] + Thiamin [cytosol]

1044. Thiamine export via diffusion, periplasmatic (THMtepp)
   Thiamin [cytosol] → Thiamin [periplasm]

1045. L-threonine diffusion extracellular to periplasm (THR_Ltex)
   L-threonine [extracellular space] ⇌ L-threonine [periplasm]

1046. L-threonine reversible transport via proton symport, periplasmatic (THRt2rpp)
   proton [periplasm] + L-threonine [periplasm] ⇌ proton [cytosol] + L-threonine [cytosol]

1047. beta-glucuronidase reaction product export thiomethyl-sulphoxide-conjugate-acetaminophen, periplasmatic (THSACMPtepp)
   thiomethyl-sulphoxide-conjugate-acetaminophen [cytosol] → thiomethyl-sulphoxide-conjugate-acetaminophen [periplasm]

1048. thiomethyl-sulphoxide-conjugate-acetaminophen diffusion extracellular to periplasm (THSACMPtex)
   thiomethyl-sulphoxide-conjugate-acetaminophen [extracellular space] ⇌ thiomethyl-sulphoxide-conjugate-acetaminophen [periplasm]

1049. Thymidine diffusion extracellular to periplasm (THYMDtex)
   Thymidine [extracellular space] ⇌ Thymidine [periplasm]

1050. Thymidine Transport in via Proton Symport Reversible, periplasmatic (THMDt2rpp)
   proton [periplasm] + Thymidine [periplasm] ⇌ proton [cytosol] + Thymidine [cytosol]

1051. Thymidine Transport in via Sodium Symport, periplasmatic (THMDt4pp)
   Sodium [periplasm] + Thymidine [periplasm] → Sodium [cytosol] + Thymidine [cytosol]

1052. beta-glucuronidase reaction product export Tolfenamic Acid 1A, periplasmatic (TLF_A_1Atepp)
   Tolfenamic Acid 1A [cytosol] → Tolfenamic Acid 1A [periplasm]

1053. Tolfenamic Acid 1A diffusion extracellular to periplasm (TLF_A_1Atex)
   Tolfenamic Acid 1A [extracellular space] ⇌ Tolfenamic Acid 1A [periplasm]

1054. beta-glucuronidase reaction product export Tolfenamic Acid 1B, periplasmatic (TLF_A_1Btepp)
   Tolfenamic Acid 1B [cytosol] → Tolfenamic Acid 1B [periplasm]

1055. Tolfenamic Acid 1B diffusion extracellular to periplasm (TLF_A_1Btex)
   Tolfenamic Acid 1B [extracellular space] ⇌ Tolfenamic Acid 1B [periplasm]

1056. beta-glucuronidase reaction product export Tolfenamic Acid 1X, periplasmatic (TLF_A_1Xtepp)
   Tolfenamic Acid 1X [cytosol] → Tolfenamic Acid 1X [periplasm]

1057. Tolfenamic Acid 1X diffusion extracellular to periplasm (TLF_A_1Xtex)
   Tolfenamic Acid 1X [extracellular space] ⇌ Tolfenamic Acid 1X [periplasm]

1058. beta-glucuronidase reaction product export Tolfenamic Acid 2A, periplasmatic (TLF_A_2Atepp)
   Tolfenamic Acid 2A [cytosol] → Tolfenamic Acid 2A [periplasm]

1059. Tolfenamic Acid 2A diffusion extracellular to periplasm (TLF_A_2Atex)
   Tolfenamic Acid 2A [extracellular space] ⇌ Tolfenamic Acid 2A [periplasm]

1060. beta-glucuronidase reaction product export Tolfenamic Acid 2, periplasmatic (TLF_A_2tepp)
   Tolfenamic Acid 2 [cytosol] → Tolfenamic Acid 2 [periplasm]

1061. Tolfenamic Acid 2 diffusion extracellular to periplasm (TLF_A_2tex)
   Tolfenamic Acid 2 [extracellular space] ⇌ Tolfenamic Acid 2 [periplasm]

1062. beta-glucuronidase reaction product export Tolfenamic Acid 3, periplasmatic (TLF_A_3tepp)
   Tolfenamic Acid 3 [cytosol] → Tolfenamic Acid 3 [periplasm]

1063. Tolfenamic Acid 3 diffusion extracellular to periplasm (TLF_A_3tex)
   Tolfenamic Acid 3 [extracellular space] ⇌ Tolfenamic Acid 3 [periplasm]

1064. beta-glucuronidase reaction product export Tolfenamic Acid 4, periplasmatic (TLF_A_4tepp)
   Tolfenamic Acid 4 [cytosol] → Tolfenamic Acid 4 [periplasm]

1065. Tolfenamic Acid 4 diffusion extracellular to periplasm (TLF_A_4tex)
   Tolfenamic Acid 4 [extracellular space] ⇌ Tolfenamic Acid 4 [periplasm]

1066. N-(2-Hydroxymethyl-3-Chlorophenyl)-Anthranilic Acid  diffusion extracellular to periplasm (TLF_A_M1tex)
   N-(2-Hydroxymethyl-3-Chlorophenyl)-Anthranilic Acid [extracellular space] ⇌ N-(2-Hydroxymethyl-3-Chlorophenyl)-Anthranilic Acid [periplasm]

1067. Glucuronate transport in via proton symport N-(2-Hydroxymethyl-3-Chlorophenyl)-Anthranilic Acid, periplasmatic (TLF_A_M1t2pp)
   proton [periplasm] + N-(2-Hydroxymethyl-3-Chlorophenyl)-Anthranilic Acid [periplasm] → proton [cytosol] + N-(2-Hydroxymethyl-3-Chlorophenyl)-Anthranilic Acid [cytosol]

1068. N-(2-Hydroxymethyl-3-Chloro-4-Hydroxyphenyl)-Anthranilic Acid  diffusion extracellular to periplasm (TLF_A_M2tex)
   N-(2-Hydroxymethyl-3-Chloro-4-Hydroxyphenyl)-Anthranilic Acid [extracellular space] ⇌ N-(2-Hydroxymethyl-3-Chloro-4-Hydroxyphenyl)-Anthranilic Acid [periplasm]

1069. Glucuronate transport in via proton symport N-(2-Hydroxymethyl-3-Chloro-4-Hydroxyphenyl)-Anthranilic Acid, periplasmatic (TLF_A_M2t2pp)
   proton [periplasm] + N-(2-Hydroxymethyl-3-Chloro-4-Hydroxyphenyl)-Anthranilic Acid [periplasm] → proton [cytosol] + N-(2-Hydroxymethyl-3-Chloro-4-Hydroxyphenyl)-Anthranilic Acid [cytosol]

1070. N-(2-Formyl-3-Chlorophenyl) Anthranilic Acid  diffusion extracellular to periplasm (TLF_A_M3tex)
   N-(2-Formyl-3-Chlorophenyl) Anthranilic Acid [extracellular space] ⇌ N-(2-Formyl-3-Chlorophenyl) Anthranilic Acid [periplasm]

1071. Glucuronate transport in via proton symport N-(2-Formyl-3-Chlorophenyl) Anthranilic Acid, periplasmatic (TLF_A_M3t2pp)
   proton [periplasm] + N-(2-Formyl-3-Chlorophenyl) Anthranilic Acid [periplasm] → proton [cytosol] + N-(2-Formyl-3-Chlorophenyl) Anthranilic Acid [cytosol]

1072. Tolfenamic Acid M4A diffusion extracellular to periplasm (TLF_A_M4Atex)
   Tolfenamic Acid M4A [extracellular space] ⇌ Tolfenamic Acid M4A [periplasm]

1073. Glucuronate transport in via proton symport Tolfenamic Acid M4A, periplasmatic (TLF_A_M4At2pp)
   proton [periplasm] + Tolfenamic Acid M4A [periplasm] → proton [cytosol] + Tolfenamic Acid M4A [cytosol]

1074. N-(2-Methyl-3- Chloro-4-Hydroxyphenyl)-Anthranilic Acid  diffusion extracellular to periplasm (TLF_A_M4tex)
   N-(2-Methyl-3- Chloro-4-Hydroxyphenyl)-Anthranilic Acid [extracellular space] ⇌ N-(2-Methyl-3- Chloro-4-Hydroxyphenyl)-Anthranilic Acid [periplasm]

1075. Glucuronate transport in via proton symport N-(2-Methyl-3- Chloro-4-Hydroxyphenyl)-Anthranilic Acid, periplasmatic (TLF_A_M4t2pp)
   proton [periplasm] + N-(2-Methyl-3- Chloro-4-Hydroxyphenyl)-Anthranilic Acid [periplasm] → proton [cytosol] + N-(2-Methyl-3- Chloro-4-Hydroxyphenyl)-Anthranilic Acid [cytosol]

1076. Tolfenamic Acid M5A diffusion extracellular to periplasm (TLF_A_M5Atex)
   Tolfenamic Acid M5A [extracellular space] ⇌ Tolfenamic Acid M5A [periplasm]

1077. Glucuronate transport in via proton symport Tolfenamic Acid M5A, periplasmatic (TLF_A_M5At2pp)
   proton [periplasm] + Tolfenamic Acid M5A [periplasm] → proton [cytosol] + Tolfenamic Acid M5A [cytosol]

1078. Tolfenamic Acid M5B diffusion extracellular to periplasm (TLF_A_M5Btex)
   Tolfenamic Acid M5B [extracellular space] ⇌ Tolfenamic Acid M5B [periplasm]

1079. Glucuronate transport in via proton symport Tolfenamic Acid M5B, periplasmatic (TLF_A_M5Bt2pp)
   proton [periplasm] + Tolfenamic Acid M5B [periplasm] → proton [cytosol] + Tolfenamic Acid M5B [cytosol]

1080. N-(2-Methyl-3-Chloro-5-Hydroxyphenyl)-Anthranilic Acid  diffusion extracellular to periplasm (TLF_A_M5tex)
   N-(2-Methyl-3-Chloro-5-Hydroxyphenyl)-Anthranilic Acid [extracellular space] ⇌ N-(2-Methyl-3-Chloro-5-Hydroxyphenyl)-Anthranilic Acid [periplasm]

1081. Glucuronate transport in via proton symport N-(2-Methyl-3-Chloro-5-Hydroxyphenyl)-Anthranilic Acid, periplasmatic (TLF_A_M5t2pp)
   proton [periplasm] + N-(2-Methyl-3-Chloro-5-Hydroxyphenyl)-Anthranilic Acid [periplasm] → proton [cytosol] + N-(2-Methyl-3-Chloro-5-Hydroxyphenyl)-Anthranilic Acid [cytosol]

1082. beta-glucuronidase reaction product export N-(2-Methyl-3-Chloro-5-Hydroxyphenyl)-Anthranilic Acid, periplasmatic (TLF_A_M5tepp)
   N-(2-Methyl-3-Chloro-5-Hydroxyphenyl)-Anthranilic Acid [cytosol] → N-(2-Methyl-3-Chloro-5-Hydroxyphenyl)-Anthranilic Acid [periplasm]

1083. N-(2-Carboxy-3-Chlorophenyl)-Anthranilic Acid  diffusion extracellular to periplasm (TLF_A_M6tex)
   N-(2-Carboxy-3-Chlorophenyl)-Anthranilic Acid [extracellular space] ⇌ N-(2-Carboxy-3-Chlorophenyl)-Anthranilic Acid [periplasm]

1084. Glucuronate transport in via proton symport N-(2-Carboxy-3-Chlorophenyl)-Anthranilic Acid, periplasmatic (TLF_A_M6t2pp)
   proton [periplasm] + N-(2-Carboxy-3-Chlorophenyl)-Anthranilic Acid [periplasm] → proton [cytosol] + N-(2-Carboxy-3-Chlorophenyl)-Anthranilic Acid [cytosol]

1085. N-(2-Methyl-3-Chloro-4-Metoxyphenyl)-Anthranilic Acid  diffusion extracellular to periplasm (TLF_A_M9tex)
   N-(2-Methyl-3-Chloro-4-Metoxyphenyl)-Anthranilic Acid [extracellular space] ⇌ N-(2-Methyl-3-Chloro-4-Metoxyphenyl)-Anthranilic Acid [periplasm]

1086. Glucuronate transport in via proton symport N-(2-Methyl-3-Chloro-4-Metoxyphenyl)-Anthranilic Acid, periplasmatic (TLF_A_M9t2pp)
   proton [periplasm] + N-(2-Methyl-3-Chloro-4-Metoxyphenyl)-Anthranilic Acid [periplasm] → proton [cytosol] + N-(2-Methyl-3-Chloro-4-Metoxyphenyl)-Anthranilic Acid [cytosol]

1087. beta-glucuronidase reaction product export Tolfenamic Acid, periplasmatic (TLF_Atepp)
   Tolfenamic Acid [cytosol] → Tolfenamic Acid [periplasm]

1088. Tolfenamic Acid diffusion extracellular to periplasm (TLF_Atex)
   Tolfenamic Acid [extracellular space] ⇌ Tolfenamic Acid [periplasm]

1089. Telmisartan Glucuronide diffusion extracellular to periplasm (TLMS_GLCtex)
   Telmisartan Glucuronide [extracellular space] ⇌ Telmisartan Glucuronide [periplasm]

1090. Glucuronate transport in via proton symport Telmisartan Glucuronide, periplasmatic (TLMS_GLCt2pp)
   proton [periplasm] + Telmisartan Glucuronide [periplasm] → proton [cytosol] + Telmisartan Glucuronide [cytosol]

1091. beta-glucuronidase reaction product export Telmisartan, periplasmatic (TLMStepp)
   Telmisartan [cytosol] → Telmisartan [periplasm]

1092. Telmisartan diffusion extracellular to periplasm (TLMStex)
   Telmisartan [extracellular space] ⇌ Telmisartan [periplasm]

1093. beta-glucuronidase reaction product export thiomethyl-conjugate-acetaminophen, periplasmatic (TMACMPtepp)
   thiomethyl-conjugate-acetaminophen [cytosol] → thiomethyl-conjugate-acetaminophen [periplasm]

1094. thiomethyl-conjugate-acetaminophen diffusion extracellular to periplasm (TMACMPtex)
   thiomethyl-conjugate-acetaminophen [extracellular space] ⇌ thiomethyl-conjugate-acetaminophen [periplasm]

1095. Trimethylamine N-oxide diffusion extracellular to periplasm (TMAOtex)
   Trimethylamine N-oxide [extracellular space] ⇌ Trimethylamine N-oxide [periplasm]

1096. trimethylamine diffusion extracellular to periplasm (TMAtex)
   trimethylamine [extracellular space] ⇌ trimethylamine [periplasm]

1097. Tolcapone N-Acetyl Amino Glucuronide diffusion extracellular to periplasm (TOLCP_AC_GLCtex)
   Tolcapone N-Acetyl Amino Glucuronide [extracellular space] ⇌ Tolcapone N-Acetyl Amino Glucuronide [periplasm]

1098. Glucuronate transport in via proton symport Tolcapone N-Acetyl Amino Glucuronide, periplasmatic (TOLCP_AC_GLCt2pp)
   proton [periplasm] + Tolcapone N-Acetyl Amino Glucuronide [periplasm] → proton [cytosol] + Tolcapone N-Acetyl Amino Glucuronide [cytosol]

1099. beta-glucuronidase reaction product export Tolcapone N-Acetyl Amino Metabolite, periplasmatic (TOLCP_ACtepp)
   Tolcapone N-Acetyl Amino Metabolite [cytosol] → Tolcapone N-Acetyl Amino Metabolite [periplasm]

1100. Tolcapone N-Acetyl Amino Metabolite diffusion extracellular to periplasm (TOLCP_ACtex)
   Tolcapone N-Acetyl Amino Metabolite [extracellular space] ⇌ Tolcapone N-Acetyl Amino Metabolite [periplasm]

1101. Tolcapone Amine Glucuronide diffusion extracellular to periplasm (TOLCP_AM_GLCtex)
   Tolcapone Amine Glucuronide [extracellular space] ⇌ Tolcapone Amine Glucuronide [periplasm]

1102. Glucuronate transport in via proton symport Tolcapone Amine Glucuronide, periplasmatic (TOLCP_AM_GLCt2pp)
   proton [periplasm] + Tolcapone Amine Glucuronide [periplasm] → proton [cytosol] + Tolcapone Amine Glucuronide [cytosol]

1103. beta-glucuronidase reaction product export Tolcapone Amine Derivative, periplasmatic (TOLCP_AMtepp)
   Tolcapone Amine Derivative [cytosol] → Tolcapone Amine Derivative [periplasm]

1104. Tolcapone Amine Derivative diffusion extracellular to periplasm (TOLCP_AMtex)
   Tolcapone Amine Derivative [extracellular space] ⇌ Tolcapone Amine Derivative [periplasm]

1105. Tolcapone 3-Beta-D-Glucuronide diffusion extracellular to periplasm (TOLCP_GLCtex)
   Tolcapone 3-Beta-D-Glucuronide [extracellular space] ⇌ Tolcapone 3-Beta-D-Glucuronide [periplasm]

1106. Glucuronate transport in via proton symport Tolcapone 3-Beta-D-Glucuronide, periplasmatic (TOLCP_GLCt2pp)
   proton [periplasm] + Tolcapone 3-Beta-D-Glucuronide [periplasm] → proton [cytosol] + Tolcapone 3-Beta-D-Glucuronide [cytosol]

1107. beta-glucuronidase reaction product export Tolcapone?Ñ?è, periplasmatic (TOLCPtepp)
   Tolcapone [cytosol] → Tolcapone [periplasm]

1108. Tolcapone?Ñ?è diffusion extracellular to periplasm (TOLCPtex)
   Tolcapone [extracellular space] ⇌ Tolcapone [periplasm]

1109. beta-glucuronidase reaction product export Tempol Hydroxylamine, periplasmatic (TPNOHtepp)
   Tempol Hydroxylamine [cytosol] → Tempol Hydroxylamine [periplasm]

1110. Tempol Hydroxylamine diffusion extracellular to periplasm (TPNOHtex)
   Tempol Hydroxylamine [extracellular space] ⇌ Tempol Hydroxylamine [periplasm]

1111. Tempol 1-O-Glucuronide And 4-O-Glucoside diffusion extracellular to periplasm (TPNO_1GLC_4Gtex)
   Tempol 1-O-Glucuronide And 4-O-Glucoside [extracellular space] ⇌ Tempol 1-O-Glucuronide And 4-O-Glucoside [periplasm]

1112. Glucuronate transport in via proton symport Tempol 1-O-Glucuronide And 4-O-Glucoside, periplasmatic (TPNO_1GLC_4Gt2pp)
   proton [periplasm] + Tempol 1-O-Glucuronide And 4-O-Glucoside [periplasm] → proton [cytosol] + Tempol 1-O-Glucuronide And 4-O-Glucoside [cytosol]

1113. Tempol 4-O-Glucuronide diffusion extracellular to periplasm (TPNO_4GLCtex)
   Tempol 4-O-Glucuronide [extracellular space] ⇌ Tempol 4-O-Glucuronide [periplasm]

1114. Glucuronate transport in via proton symport Tempol 4-O-Glucuronide, periplasmatic (TPNO_4GLCt2pp)
   proton [periplasm] + Tempol 4-O-Glucuronide [periplasm] → proton [cytosol] + Tempol 4-O-Glucuronide [cytosol]

1115. beta-glucuronidase reaction product export Tempol 4-O-Glucoside, periplasmatic (TPNO_4Gtepp)
   Tempol 4-O-Glucoside [cytosol] → Tempol 4-O-Glucoside [periplasm]

1116. Tempol 4-O-Glucoside diffusion extracellular to periplasm (TPNO_4Gtex)
   Tempol 4-O-Glucoside [extracellular space] ⇌ Tempol 4-O-Glucoside [periplasm]

1117. Trehalose diffusion extracellular to periplasm (TREtex)
   Trehalose [extracellular space] ⇌ Trehalose [periplasm]

1118. trehalose transport via PEP:Pyr PTS, periplasmatic (TREptspp), EC 2.7.1.69
   Phosphoenolpyruvate [cytosol] + Trehalose [periplasm] → Pyruvate [cytosol] + alpha,alpha-Trehalose 6-phosphate [cytosol]

1119. L-tryptophan diffusion extracellular to periplasm (TRP_Ltex)
   L-tryptophan [extracellular space] ⇌ L-tryptophan [periplasm]

1120. L-tryptophan reversible transport via proton symport, periplasmatic (TRPt2rpp)
   proton [periplasm] + L-tryptophan [periplasm] ⇌ proton [cytosol] + L-tryptophan [cytosol]

1121. thiomethyl-sulphoxide-acetaminophen-glucuronide diffusion extracellular to periplasm (TSACMGLUCtex)
   thiomethyl-sulphoxide-acetaminophen-glucuronide [extracellular space] ⇌ thiomethyl-sulphoxide-acetaminophen-glucuronide [periplasm]

1122. Glucuronate transport in via proton symport thiomethyl-sulphoxide-acetaminophen-glucuronide, periplasmatic (TSACMGLUCt2pp)
   proton [periplasm] + thiomethyl-sulphoxide-acetaminophen-glucuronide [periplasm] → proton [cytosol] + thiomethyl-sulphoxide-acetaminophen-glucuronide [cytosol]

1123. thiosulfate(2-) diffusion extracellular to periplasm (TSULtex)
   thiosulfate(2-) [extracellular space] ⇌ thiosulfate(2-) [periplasm]

1124. thiosulfate transport via ABC system, periplasmatic (TSULabcpp), EC 3.6.3.25
   ATP [cytosol] + Water [cytosol] + thiosulfate(2-) [periplasm] → ADP [cytosol] + proton [cytosol] + hydrogenphosphate [cytosol] + thiosulfate(2-) [cytosol]

1125. tetradecanoate (n-C14:0) diffusion extracellular to periplasm (TTDCAtex)
   tetradecanoate (n-C14:0) [extracellular space] ⇌ tetradecanoate (n-C14:0) [periplasm]

1126. Tetradecanoate transport via proton symport, periplasmatic (TTDCAt2pp)
   proton [periplasm] + tetradecanoate (n-C14:0) [periplasm] → proton [cytosol] + tetradecanoate (n-C14:0) [cytosol]

1127. L-tyrosine diffusion extracellular to periplasm (TYR_Ltex)
   L-tyrosine [extracellular space] ⇌ L-tyrosine [periplasm]

1128. L-tyrosine reversible transport via proton symport, periplasmatic (TYRt2rpp)
   proton [periplasm] + L-tyrosine [periplasm] ⇌ proton [cytosol] + L-tyrosine [cytosol]

1129. uracil diffusion extracellular to periplasm (URAtex)
   uracil [extracellular space] ⇌ uracil [periplasm]

1130. uracil transport in via proton symport, periplasmatic (URAt2pp)
   proton [periplasm] + uracil [periplasm] → proton [cytosol] + uracil [cytosol]

1131. Uridine diffusion extracellular to periplasm (URItex)
   Uridine [extracellular space] ⇌ Uridine [periplasm]

1132. Uridine Transport in via Proton Symport Reversible, periplasmatic (URIt2rpp)
   proton [periplasm] + Uridine [periplasm] ⇌ proton [cytosol] + Uridine [cytosol]

1133. Uridine Transport in via Sodium Symport, periplasmatic (URIt4pp)
   Sodium [periplasm] + Uridine [periplasm] → Sodium [cytosol] + Uridine [cytosol]

1134. L-valine diffusion extracellular to periplasm (VAL_Ltex)
   L-valine [extracellular space] ⇌ L-valine [periplasm]

1135. L-valine transport via ABC system, periplasmatic (VALabcpp)
   ATP [cytosol] + Water [cytosol] + L-valine [periplasm] → ADP [cytosol] + proton [cytosol] + hydrogenphosphate [cytosol] + L-valine [cytosol]

1136. L-valine reversible transport via proton symport, periplasmatic (VALt2rpp)
   proton [periplasm] + L-valine [periplasm] ⇌ proton [cytosol] + L-valine [cytosol]

1137. Xanthine diffusion extracellular to periplasm (XANtex)
   Xanthine [extracellular space] ⇌ Xanthine [periplasm]

1138. xanthine transport in via proton symport, periplasmatic (XANt2pp)
   proton [periplasm] + Xanthine [periplasm] → proton [cytosol] + Xanthine [cytosol]

1139. aldehydo-D-xylose diffusion extracellular to periplasm (XYL_Dtex)
   aldehydo-D-xylose [extracellular space] ⇌ aldehydo-D-xylose [periplasm]

1140. D-xylose transport via ABC system, periplasmatic (XYLabcpp)
   ATP [cytosol] + Water [cytosol] + aldehydo-D-xylose [periplasm] → ADP [cytosol] + proton [cytosol] + hydrogenphosphate [cytosol] + aldehydo-D-xylose [cytosol]

1141. D-Xylose Reversible Transport, periplasmatic (XYLtpp)
   aldehydo-D-xylose [periplasm] ⇌ aldehydo-D-xylose [cytosol]

1142. Zinc diffusion extracellular to periplasm (ZN2tex)
   Zinc [extracellular space] ⇌ Zinc [periplasm]

1143. zinc transport via ABC system, periplasmatic (ZNabcpp), EC 3.6.3.5
   ATP [cytosol] + Water [cytosol] + Zinc [periplasm] → ADP [cytosol] + proton [cytosol] + hydrogenphosphate [cytosol] + Zinc [cytosol]